One subsystem of Phenylobacterium-zucineum (paromita98/RECONSTRUCTION-OF-GENOME-SCALE-METABOLIC-MODEL), a genome-scale metabolic model of Phenylobacterium zucineum: 62 reactions and 7 genes.

reaction | equation | compartment | EC | gene rule | PMID
ATP:L-aspartate 4-phosphotransferase | ATP + L-Aspartate ⇌ ADP + 4-Phospho-L-aspartate | cytosol | 2.7.2.4 | NC_011144_1_929450_928230 | -
L-Aspartate-4-semialdehyde:NADP+ oxidoreductase (phosphorylating) | Phosphate + NADP + L-Aspartate4-semialdehyde ⇌ H+ + NADPH + 4-Phospho-L-aspartate | cytosol | 1.2.1.11 | NC_011144_1_93136_92144 | -
Succinyl-CoA:acetyl-CoA C-acyltransferase | CoA + 3-Oxoadipyl-CoA → Acetyl-CoA + Succinyl-CoA | cytosol | 2.3.1.9, 2.3.1.16 | NC_011144_1_3651537_3652730 or NC_011144_1_438649_439815 | -
acetyl-CoA:propanoyl-CoA 2-C-acetyltransferase | Acetyl-CoA + Propionyl-CoA ⇌ CoA + 2-Methylacetoacetyl-CoA | cytosol | 2.3.1.9, 2.3.1.16 | NC_011144_1_3651537_3652730 or NC_011144_1_438649_439815 | -
butanoyl-CoA:acetyl-CoA C-butanoyltransferase | Acetyl-CoA + Butyryl-CoA ⇌ CoA + 3-Oxohexanoyl-CoA | cytosol | 2.3.1.9, 2.3.1.16 | NC_011144_1_3651537_3652730 or NC_011144_1_438649_439815 | -
(S)-Hydroxyhexanoyl-CoA:NAD+ oxidoreductase | NAD + (S)-Hydroxyhexanoyl-CoA ⇌ H+ + NADH + 3-Oxohexanoyl-CoA | cytosol | 1.1.1.35 | NC_011144_1_3649523_3651433 | -
Octanoyl-CoA:acetyl-CoA C-acyltransferase | Acetyl-CoA + Octanoyl-CoA ⇌ CoA + 3-Oxodecanoyl-CoA | cytosol | 2.3.1.9, 2.3.1.16 | NC_011144_1_3651537_3652730 or NC_011144_1_438649_439815 | -
(S)-Hydroxydecanoyl-CoA:NAD+ oxidoreductase | NAD + (S)-Hydroxydecanoyl-CoA ⇌ H+ + NADH + 3-Oxodecanoyl-CoA | cytosol | 1.1.1.35 | NC_011144_1_3649523_3651433 | -
myristoyl-CoA:acetylCoA C-myristoyltransferase | Acetyl-CoA + Myristoyl-CoA ⇌ CoA + 3-Oxopalmitoyl-CoA | cytosol | 2.3.1.9, 2.3.1.16 | NC_011144_1_3651537_3652730 or NC_011144_1_438649_439815 | -
(S)-3-Hydroxyhexadecanoyl-CoA:NAD+ oxidoreductase | NAD + (S)-3-Hydroxyhexadecanoyl-CoA ⇌ H+ + NADH + 3-Oxopalmitoyl-CoA | cytosol | 1.1.1.35 | NC_011144_1_3649523_3651433 | -
Decanoyl-CoA:acetyl-CoA C-acyltransferase | Acetyl-CoA + Decanoyl-CoA ⇌ CoA + 3-Oxododecanoyl-CoA | cytosol | 2.3.1.9, 2.3.1.16 | NC_011144_1_3651537_3652730 or NC_011144_1_438649_439815 | -
(S)-3-Hydroxydodecanoyl-CoA:NAD+ oxidoreductase | NAD + (S)-3-Hydroxydodecanoyl-CoA ⇌ H+ + NADH + 3-Oxododecanoyl-CoA | cytosol | 1.1.1.35 | NC_011144_1_3649523_3651433 | -
Hexanoyl-CoA:acetyl-CoA C-acyltransferase | Acetyl-CoA + Hexanoyl-CoA ⇌ CoA + 3-Oxooctanoyl-CoA | cytosol | 2.3.1.9, 2.3.1.16 | NC_011144_1_3651537_3652730 or NC_011144_1_438649_439815 | -
(S)-Hydroxyoctanoyl-CoA:NAD+ oxidoreductase | NAD + (S)-Hydroxyoctanoyl-CoA ⇌ H+ + NADH + 3-Oxooctanoyl-CoA | cytosol | 1.1.1.35 | NC_011144_1_3649523_3651433 | -
rxn03796 | CoA + Benzoyl acetyl-CoA ⇌ H+ + Acetyl-CoA + Benzoyl-CoA | cytosol | 2.3.1.9, 2.3.1.16 | NC_011144_1_3651537_3652730 or NC_011144_1_438649_439815 | -
Acyl-CoA:acetyl-CoA C-acyltransferase | Acetyl-CoA + Acyl-CoA ⇌ CoA + 3-Oxoacyl-CoA | cytosol | 2.3.1.9, 2.3.1.16 | NC_011144_1_3651537_3652730 or NC_011144_1_438649_439815 | -
(3S)-3-Hydroxyacyl-CoA:NAD+ oxidoreductase | NAD + (S)-3-Hydroxyacyl-CoA ⇌ H+ + NADH + 3-Oxoacyl-CoA | cytosol | 1.1.1.35 | NC_011144_1_3649523_3651433 | -
Lauroyl-CoA:acetyl-CoA C-acyltransferase | Acetyl-CoA + Lauroyl-CoA ⇌ CoA + 3-Oxotetradecanoyl-CoA | cytosol | 2.3.1.9, 2.3.1.16 | NC_011144_1_3651537_3652730 or NC_011144_1_438649_439815 | -
(S)-3-Hydroxytetradecanoyl-CoA:NAD+ oxidoreductase | H+ + NADH + 3-Oxotetradecanoyl-CoA → NAD + (S)-3-Hydroxytetradecanoyl-CoA | cytosol | 1.1.1.35 | NC_011144_1_3649523_3651433 | -
(S)-3-Hydroxytetradecanoyl-CoA hydro-lyase | (S)-3-Hydroxytetradecanoyl-CoA ⇌ H2O + (2E)-Tetradecenoyl-CoA | cytosol | 4.2.1.17 | NC_011144_1_3649514_3651364 | -
rxn07681 | Acetyl-CoA + OPC6-CoA ⇌ CoA + 3-Oxo-OPC8-CoA | cytosol | 2.3.1.9, 2.3.1.16 | NC_011144_1_3651537_3652730 or NC_011144_1_438649_439815 | -
rxn07680 | NAD + 3-Hydroxy-OPC8-CoA ⇌ H+ + NADH + 3-Oxo-OPC8-CoA | cytosol | 1.1.1.35 | NC_011144_1_3649523_3651433 | -
rxn07685 | Acetyl-CoA + OPC4-CoA ⇌ CoA + 3-Oxo-OPC6-CoA | cytosol | 2.3.1.9, 2.3.1.16 | NC_011144_1_3651537_3652730 or NC_011144_1_438649_439815 | -
rxn07684 | NAD + 3-Hydroxy-OPC6-CoA ⇌ H+ + NADH + 3-Oxo-OPC6-CoA | cytosol | 1.1.1.35 | NC_011144_1_3649523_3651433 | -
rxn07689 | Acetyl-CoA + (+)-7-Isojasmonic acid CoA ⇌ CoA + 3-Oxo-OPC4-CoA | cytosol | 2.3.1.9, 2.3.1.16 | NC_011144_1_3651537_3652730 or NC_011144_1_438649_439815 | -
rxn07688 | NAD + 3-Hydroxy-OPC4-CoA ⇌ H+ + NADH + 3-Oxo-OPC4-CoA | cytosol | 1.1.1.35 | NC_011144_1_3649523_3651433 | -
rxn07727 | Acetyl-CoA + (4Z,7Z,10Z,13Z,16Z,19Z)-Docosahexaenoyl-CoA ⇌ CoA + (6Z,9Z,12Z,15Z,18Z,21Z)-3-Oxotetracosahexa-6,9,12,15,18,21-enoyl-CoA | cytosol | 2.3.1.9, 2.3.1.16 | NC_011144_1_3651537_3652730 or NC_011144_1_438649_439815 | -
rxn07743 | Acetyl-CoA + (4Z,7Z,10Z,13Z,16Z)-Docosapentaenoyl-CoA ⇌ CoA + (6Z,9Z,12Z,15Z,18Z)-3-Oxotetracosapenta-6,9,12,15,18-enoyl-CoA | cytosol | 2.3.1.9, 2.3.1.16 | NC_011144_1_3651537_3652730 or NC_011144_1_438649_439815 | -
7-methyl-3-oxo-6-octenoyl-CoA:acetyl-CoA C-acyltransferase | CoA + 7-Methyl-3-oxo-6-octenoyl-CoA ⇌ Acetyl-CoA + 5-Methylhex-4-enoyl-CoA | cytosol | 2.3.1.9, 2.3.1.16 | NC_011144_1_3651537_3652730 or NC_011144_1_438649_439815 | -
3-methylcrotonyl-CoA:acetyl-CoA C-acyltransferase | CoA + 5-Methyl-3-oxo-4-hexenoyl-CoA ⇌ H+ + Acetyl-CoA + Dimethylacryloyl-CoA | cytosol | 2.3.1.9, 2.3.1.16 | NC_011144_1_3651537_3652730 or NC_011144_1_438649_439815 | -
3-Hydroxyisopentyl-CoA hydro-lyase | 3-Hydroxyisovaleryl-CoA ⇌ H+ + H2O + Dimethylacryloyl-CoA | cytosol | 4.2.1.17 | NC_011144_1_3649514_3651364 | -
(S)-3-Hydroxybutanoyl-CoA:NAD+ oxidoreductase | NAD + (S)-3-Hydroxybutyryl-CoA ⇌ H+ + NADH + Acetoacetyl-CoA | cytosol | 1.1.1.35 | NC_011144_1_3649523_3651433 | -
3-Hydroxypropionyl-CoA hydro-lyase | 3-Hydroxypropanoyl-CoA ⇌ H2O + Acrylyl-CoA | cytosol | 4.2.1.17 | NC_011144_1_3649514_3651364 | -
(S)-3-Hydroxydodecanoyl-CoA hydro-lyase | (S)-3-Hydroxydodecanoyl-CoA ⇌ H2O + (2E)-Dodecenoyl-CoA | cytosol | 4.2.1.17 | NC_011144_1_3649514_3651364 | -
(2S,3S)-3-Hydroxy-2-methylbutanoyl-CoA hydro-liase | 2-methyl-3-hydroxy-butyryl-CoA ⇌ H2O + Tiglyl-CoA | cytosol | 4.2.1.17 | NC_011144_1_3649514_3651364 | -
Enoyl-CoA-hydratase-1 | H+ + H2O + Tiglyl-CoA ⇌ 3-Hydroxy-2-methyl-butyryl-CoA | cytosol | 4.2.1.17 | NC_011144_1_3649514_3651364 | -
(S)-3-Hydroxyisobutyryl-CoA hydro-lyase | H2O + Methacrylyl-CoA ⇌ (S)-3-Hydroxyisobutyryl-CoA | cytosol | 4.2.1.17 | NC_011144_1_3649514_3651364 | -
(S)-3-Hydroxyhexadecanoyl-CoA hydro-lyase | (S)-3-Hydroxyhexadecanoyl-CoA ⇌ H2O + (2E)-Hexadecenoyl-CoA | cytosol | 4.2.1.17 | NC_011144_1_3649514_3651364 | -
(S)-Hydroxydecanoyl-CoA hydro-lyase | (S)-Hydroxydecanoyl-CoA ⇌ H2O + (2E)-Decenoyl-CoA | cytosol | 4.2.1.17 | NC_011144_1_3649514_3651364 | -
(S)-Hydroxyoctanoyl-CoA hydro-lyase | (S)-Hydroxyoctanoyl-CoA ⇌ H2O + (2E)-Octenoyl-CoA | cytosol | 4.2.1.17 | NC_011144_1_3649514_3651364 | -
(S)-Hydroxyhexanoyl-CoA hydro-lyase | (S)-Hydroxyhexanoyl-CoA ⇌ H2O + (2E)-Hexenoyl-CoA | cytosol | 4.2.1.17 | NC_011144_1_3649514_3651364 | -
3alpha,7alpha,24-trihydroxy-5beta-cholestanoyl-CoA:NAD+ oxidoreductase | NAD + 3alpha,7alpha,24-Trihydroxy-5beta-cholestanoyl-CoA ⇌ H+ + NADH + 3alpha,7alpha-Dihydroxy-5beta-24-oxocholestanoyl-CoA | cytosol | 1.1.1.35 | NC_011144_1_3649523_3651433 | -
acetyl-CoA C-acyltransferase, putative / 3-ketoacyl-CoA thiolase, putative | CoA + 3alpha,7alpha-Dihydroxy-5beta-24-oxocholestanoyl-CoA → Propionyl-CoA + Chenodeoxyglycocholoyl-CoA | cytosol | 2.3.1.9, 2.3.1.16 | NC_011144_1_3651537_3652730 or NC_011144_1_438649_439815 | -
3alpha,7alpha,12alpha,24-tetrahydroxy-5beta-cholestanoyl-CoA:NAD+ oxidoreductase | NAD + 3alpha,7alpha,12alpha,24-Tetrahydroxy-5beta-cholestanoyl-CoA ⇌ H+ + NADH + 3alpha,7alpha,12alpha-Trihydroxy-5beta-24-oxocholestanoyl-CoA | cytosol | 1.1.1.35 | NC_011144_1_3649523_3651433 | -
3alpha,7alpha,12alpha,24-tetrahydroxy-5beta-cholestanoyl-CoA:NAD+ oxidoreductase | NAD + (24R,25R)-3alpha,7alpha,12alpha,24-Tetrahydroxy-5beta-cholestan-26- oyl-CoA ⇌ H+ + NADH + 3alpha,7alpha,12alpha-Trihydroxy-5beta-24-oxocholestanoyl-CoA | cytosol | 1.1.1.35 | NC_011144_1_3649523_3651433 | -
(3S)-3-Hydroxyacyl-CoA:NAD+ oxidoreductase | NAD + (Hydroxymethylphenyl)succinyl-CoA ⇌ H+ + NADH + Benzoylsuccinyl-CoA | cytosol | 1.1.1.35 | NC_011144_1_3649523_3651433 | -
cis-2-Methyl-5-isopropylhexa-2,5-dienoyl-CoA hydro-lyase | H2O + cis-2-Methyl-5-isopropylhexa-2,5-dienoyl-CoA ⇌ 3-Hydroxy-2,6-dimethyl-5-methylene-heptanoyl-CoA | cytosol | 4.2.1.17 | NC_011144_1_3649514_3651364 | -
trans-2-Methyl-5-isopropylhexa-2,5-dienoyl-CoA hydro-lyase | H2O + trans-2-Methyl-5-isopropylhexa-2,5-dienoyl-CoA ⇌ 3-Hydroxy-2,6-dimethyl-5-methylene-heptanoyl-CoA | cytosol | 4.2.1.17 | NC_011144_1_3649514_3651364 | -
(S)-3-hydroxyacyl-CoA:NAD+ oxidoreductase | H+ + NADH + 3-Oxoadipyl-CoA → NAD + (3S)-3-Hydroxyadipyl-CoA | cytosol | 1.1.1.35 | NC_011144_1_3649523_3651433 | -
(3S)-3-hydroxyacyl-CoA hydro-lyase | H2O + 5-Carboxy-2-pentenoyl-CoA ⇌ H+ + (3S)-3-Hydroxyadipyl-CoA | cytosol | 4.2.1.17 | NC_011144_1_3649514_3651364 | -
(3S)-3-Hydroxyacyl-CoA hydro-lyase | (S)-3-Hydroxyacyl-CoA ⇌ H2O + trans-2-Enoyl-CoA | cytosol | 4.2.1.17 | NC_011144_1_3649514_3651364 | -
(3R)-3-Hydroxyacyl-CoA hydro-lyase | (R)-3-Hydroxyacyl-CoA ⇌ H2O + cis-2,3-Dehydroacyl-CoA | cytosol | 4.2.1.17 | NC_011144_1_3649514_3651364 | -
rxn07679 | 3-Hydroxy-OPC8-CoA ⇌ H2O + trans-2-Enoyl-OPC8-CoA | cytosol | 4.2.1.17 | NC_011144_1_3649514_3651364 | -
rxn07683 | 3-Hydroxy-OPC6-CoA ⇌ H2O + trans-2-Enoyl-OPC6-CoA | cytosol | 4.2.1.17 | NC_011144_1_3649514_3651364 | -
rxn07687 | 3-Hydroxy-OPC4-CoA ⇌ H2O + trans-2-Enoyl-OPC4-CoA | cytosol | 4.2.1.17 | NC_011144_1_3649514_3651364 | -
3-hydroxy-5-methylhex-4-enoyl-CoA hydro-lyase | H2O + (2E)-5-Methylhexa-2,4-dienoyl-CoA ⇌ 3-Hydroxy-5-methylhex-4-enoyl-CoA | cytosol | 4.2.1.17 | NC_011144_1_3649514_3651364 | -
3-hydroxy-5-methylhex-4-enoyl-CoA:NAD+ oxidoreductase | NAD + 3-Hydroxy-5-methylhex-4-enoyl-CoA ⇌ H+ + NADH + 5-Methyl-3-oxo-4-hexenoyl-CoA | cytosol | 1.1.1.35 | NC_011144_1_3649523_3651433 | -
3-hydroxyacyl-CoA dehydratase (3-hydroxyoctadecanoyl-CoA) | (S)-3-Hydroxyoctadecanoyl-CoA ⇌ H2O + (2E)-Octadecenoyl-CoA | cytosol | 4.2.1.17 | NC_011144_1_3649514_3651364 | -
3-hydroxyacyl-CoA dehydrogenase (3-oxooctadecanoyl-CoA) | NAD + (S)-3-Hydroxyoctadecanoyl-CoA → H+ + NADH + 3-Oxostearoyl-CoA | cytosol | 1.1.1.35 | NC_011144_1_3649523_3651433 | -
3-ketoacyl-CoA thiolase | CoA + 3-Oxostearoyl-CoA → H+ + Acetyl-CoA + Palmitoyl-CoA | cytosol | 2.3.1.9, 2.3.1.16 | NC_011144_1_3651537_3652730 or NC_011144_1_438649_439815 | -
Enoyl-CoA hydratase | H+ + H2O + Methacrylyl-CoA ⇌ 3-Hydroxyisobutyryl-CoA | cytosol | 4.2.1.17 | NC_011144_1_3649514_3651364 | -
3-Hydroxy-2-methylpropanoate:NAD+ oxidoreductase | NAD + (2R)-3-hydroxy-2-methylpropanoate ⇌ H+ + NADH + (2S)-2-methyl-3-oxopropanoate | cytosol | 1.1.1.35 | NC_011144_1_3649523_3651433 or NC_011144_1_1883576_1882701 | -

Genes: NC_011144_1_929450_928230, NC_011144_1_3651537_3652730, NC_011144_1_438649_439815, NC_011144_1_3649523_3651433, NC_011144_1_93136_92144, NC_011144_1_3649514_3651364, NC_011144_1_1883576_1882701

Subsystem: platensimycin biosynthesis